One subsystem of AGORA2 Escherichia coli KTE177, a genome-scale metabolic model of Escherichia coli KTE177, version 2.01: 15 reactions and 22 genes.

1. galactose-6-phosphate isomerase, EC 5.3.1.26
   6-Phospho-D-galactose <-> D-Tagatose 6-phosphate  (cytosol)
   Genes: WP_000151722.1 or WKU_RS23100

2. Galactitol-1-phosphate dehydrogenase, EC 1.1.1.251
   Galactitol 1-phosphate + NAD+ <-> H+ + NADH + D-Tagatose 6-phosphate  (cytosol)
   Genes: (WP_000844192.1 or WKU_RS12825) or (WKU_RS12825 or WP_000844192.1)

3. galactonate dehydratase, EC 4.2.1.6
   D-Galactonate -> 2-Dehydro-3-deoxy-D-galactonate + H2O  (cytosol)
   Genes: WKU_RS04400 or WKU_RS04400

4. 2-dehydro-3-deoxygalactonokinase, EC 2.7.1.58
   2-Dehydro-3-deoxy-D-galactonate + ATP -> 2-Dehydro-3-deoxy-D-galactonate 6-phosphate + ADP + H+  (cytosol)
   Genes: WKU_RS04390

5. 2-dehydro-3-deoxy-6-phosphogalactonate aldolase, EC 4.1.2.21
   2-Dehydro-3-deoxy-D-galactonate 6-phosphate <-> Glyceraldehyde 3-phosphate + Pyruvate  (cytosol)
   Genes: WKU_RS04395 or WKU_RS07725

6. Tagatose-bisphosphate aldolase, EC 4.1.2.40
   D-Tagatose 1,6-biphosphate <-> Dihydroxyacetone phosphate + Glyceraldehyde 3-phosphate  (cytosol)
   Genes: WKU_RS07340

7. galactitol-1-phosphate:NAD+ oxidoreductase
   Galactitol 1-phosphate + NAD+ <-> L-Tagatose 6-phosphate + NADH  (cytosol)
   Genes: WKU_RS12825 or WP_000844192.1

8. 3-Ketolactose galactohydrolase
   3-Ketolactose + H2O <-> 3-Keto-beta-D-galactose + beta D-glucose  (cytosol)
   Genes: WP_000177868.1 or WKU_RS21710

9. b-galactosidase, EC 3.2.1.23
   H2O + Lactose -> D-Galactose + D-glucose  (cytosol)
   Genes: (WP_000177868.1 or WKU_RS21710) or (WKU_RS21710 or WP_000177868.1)

10. Galactokinase, EC 2.7.1.6
   ATP + D-Galactose -> ADP + D-galactopyranose 1-phosphate + H+  (cytosol)
   Genes: WP_000053399.1 or WKU_RS19555

11. Galactose-1-Phosphate Uridylyltransferase, EC 2.7.7.10, 2.7.7.64
   D-galactopyranose 1-phosphate + H+ + UTP <-> Diphosphate + UDP-D-galactose(2-)  (cytosol)
   Genes: WP_000191517.1 or WKU_RS19550

12. UDPglucose 4-Epimerase, EC 5.1.3.2
   UDPglucose <-> UDP-D-galactose(2-)  (cytosol)
   Genes: WP_001265443.1 or WKU_RS19545

13. UDPglucose-Hexose-1-Phosphate Uridylyltransferase, EC 2.7.7.12
   D-galactopyranose 1-phosphate + UDPglucose <-> D-Glucose 1-phosphate + UDP-D-galactose(2-)  (cytosol)

14. UTP-Glucose-1-Phosphate Uridylyltransferase, EC 2.7.7.9
   D-Glucose 1-phosphate + H+ + UTP <-> Diphosphate + UDPglucose  (cytosol)
   Genes: WKU_RS17155 or WP_000183060.1 or WKU_RS13040 or WP_000718995.1

15. 1,4-Lactone hydroxyacylhydrolase
   1,4-Lactone + H2O <-> 4-Hydroxyacid + H+  (cytosol)
   Genes: WP_000635534.1

Subsystem: Galactose metabolism